One subsystem of C3R17 (sirno/niche_expansion_data), a genome-scale metabolic model of an organism or community that the file does not name: 19 reactions and 18 genes.
The model file names no subsystems; reactions are grouped by the subsystem or pathway that their identifiers have in BiGG, VMH, KEGG or MetaCyc, so a group may be only a fragment of its pathway.

1. 3-hydroxyisobutyryl-CoA hydrolase, EC 3.1.2.4
   H2O + (S)-3-Hydroxyisobutyryl-CoA → Coenzyme A + H+ + 3-Hydroxy-2-methylpropanoate  (cytosol)

2. Acetolactate synthase, EC 2.2.1.6
   H+ + 2 Pyruvate → (S)-2-Acetolactate + CO2  (cytosol)
   Genes: SEED_fig_6666666_289152_peg_2348 or (SEED_fig_6666666_289152_peg_2348 and SEED_fig_6666666_289152_peg_2350)

3. Ketol-acid reductoisomerase (2,3-dihydroxy-3-methylbutanoate), EC 1.1.1.86
   (R)-2,3-Dihydroxy-3-methylbutanoate + Nicotinamide adenine dinucleotide phosphate ⇌ (S)-2-Acetolactate + H+ + Nicotinamide adenine dinucleotide phosphate - reduced  (cytosol)
   Genes: SEED_fig_6666666_289152_peg_2351

4. Acyl CoA dehydrogenase  isobutyryl CoA, EC 1.3.99.2
   O2 + 2 Isobutyryl-CoA → 2 H2O + 2 2-Methylprop-2-enoyl-CoA  (cytosol)
   Genes: SEED_fig_6666666_289152_peg_2051

5. Dihydroxy-acid dehydratase (2,3-dihydroxy-3-methylbutanoate), EC 4.2.1.9
   (R)-2,3-Dihydroxy-3-methylbutanoate → 3-Methyl-2-oxobutanoate + H2O  (cytosol)
   Genes: SEED_fig_6666666_289152_peg_2347 or SEED_fig_6666666_289152_peg_2979

6. 2-isopropylmalate synthase, EC 2.3.3.13
   3-Methyl-2-oxobutanoate + Acetyl-CoA + H2O → 3-Carboxy-3-hydroxy-4-methylpentanoate + Coenzyme A + H+  (cytosol)
   Genes: SEED_fig_6666666_289152_peg_2223 or SEED_fig_6666666_289152_peg_2356

7. 2-isopropylmalate hydratase, EC 4.2.1.33
   2-Isopropylmaleate + H2O ⇌ 3-Carboxy-3-hydroxy-4-methylpentanoate  (cytosol)
   Genes: SEED_fig_6666666_289152_peg_2358 or (SEED_fig_6666666_289152_peg_2357 and SEED_fig_6666666_289152_peg_2358)

8. Valine dehydrogenase, EC 1.4.1.23, 1.4.1.9
   H2O + Nicotinamide adenine dinucleotide + L-Valine ⇌ 3-Methyl-2-oxobutanoate + H+ + Nicotinamide adenine dinucleotide - reduced + Ammonium  (cytosol)
   Genes: SEED_fig_6666666_289152_peg_2629

9. Valine transaminase, EC 2.6.1.6
   2-Oxoglutarate + L-Valine ⇌ 3-Methyl-2-oxobutanoate + L-Glutamate  (cytosol)
   Genes: SEED_fig_6666666_289152_peg_2944 or SEED_fig_6666666_289152_peg_3847

10. Isoleucine transaminase, EC 2.6.1.42
   2-Oxoglutarate + L-Isoleucine ⇌ (S)-3-Methyl-2-oxopentanoate + L-Glutamate  (cytosol)
   Genes: SEED_fig_6666666_289152_peg_2944 or SEED_fig_6666666_289152_peg_3847

11. Leucine transaminase, EC 2.6.1.67
   2-Oxoglutarate + L-Leucine ⇌ 4-Methyl-2-oxopentanoate + L-Glutamate  (cytosol)
   Genes: SEED_fig_6666666_289152_peg_2944 or SEED_fig_6666666_289152_peg_3847

12. L leucine dehydrogenase, EC 1.4.1.9
   H2O + L-Leucine + Nicotinamide adenine dinucleotide ⇌ 4-Methyl-2-oxopentanoate + H+ + Nicotinamide adenine dinucleotide - reduced + Ammonium  (cytosol)
   Genes: SEED_fig_6666666_289152_peg_2629

13. 3-isopropylmalate dehydrogenase, EC 1.1.1.85
   3-Carboxy-2-hydroxy-4-methylpentanoate + Nicotinamide adenine dinucleotide → 3-Carboxy-4-methyl-2-oxopentanoate + H+ + Nicotinamide adenine dinucleotide - reduced  (cytosol)
   Genes: SEED_fig_6666666_289152_peg_2222 or SEED_fig_6666666_289152_peg_2355

14. 2-Oxo-4-methyl-3-carboxypentanoate decarboxylation, EC 1.1.1.85
   3-Carboxy-4-methyl-2-oxopentanoate + H+ → 4-Methyl-2-oxopentanoate + CO2  (cytosol)
   Genes: none (spontaneous)

15. 3-isopropylmalate dehydratase, EC 4.2.1.33
   3-Carboxy-2-hydroxy-4-methylpentanoate ⇌ 2-Isopropylmaleate + H2O  (cytosol)
   Genes: SEED_fig_6666666_289152_peg_2358 or (SEED_fig_6666666_289152_peg_2357 and SEED_fig_6666666_289152_peg_2358)

16. L-threonine deaminase, EC 4.3.1.19
   L-Threonine → 2-Oxobutanoate + Ammonium  (cytosol)
   Genes: SEED_fig_6666666_289152_peg_192 or SEED_fig_6666666_289152_peg_2235 or SEED_fig_6666666_289152_peg_2352

17. 2-aceto-2-hydroxybutanoate synthase, EC 2.2.1.6
   2-Oxobutanoate + H+ + Pyruvate → (S)-2-Aceto-2-hydroxybutanoate + CO2  (cytosol)
   Genes: SEED_fig_6666666_289152_peg_2348 or (SEED_fig_6666666_289152_peg_2348 and SEED_fig_6666666_289152_peg_2350)

18. Ketol-acid reductoisomerase (2-Acetolactate), EC 1.1.1.86
   (S)-2-Aceto-2-hydroxybutanoate + H+ + Nicotinamide adenine dinucleotide phosphate - reduced ⇌ (R)-2,3-Dihydroxy-3-methylpentanoate + Nicotinamide adenine dinucleotide phosphate  (cytosol)
   Genes: SEED_fig_6666666_289152_peg_2351

19. Dihydroxy-acid dehydratase (2,3-dihydroxy-3-methylpentanoate), EC 4.2.1.9
   (R)-2,3-Dihydroxy-3-methylpentanoate → (S)-3-Methyl-2-oxopentanoate + H2O  (cytosol)
   Genes: SEED_fig_6666666_289152_peg_2347 or SEED_fig_6666666_289152_peg_2979

Subsystem: Valine, leucine, and isoleucine metabolism